Arginine and proline metabolism in Enterococcus faecalis V583
Subsystem of KBase model GCF_000007785.1, a genome-scale metabolic model of Enterococcus faecalis V583. It holds 12 reactions and 12 genes.
The model file names no subsystems; reactions are grouped by the subsystem or pathway that their identifiers have in BiGG, VMH, KEGG or MetaCyc, so a group may be only a fragment of its pathway.

1. ATP:L-glutamate 5-phosphotransferase, EC 2.7.2.11
   ATP + L-Glutamate ⇌ ADP + L-Glutamyl 5-phosphate  (cytosol)
   Genes: EF0038

2. L-glutamate-5-semialdehyde:NADP+ 5-oxidoreductase (phosphorylating), EC 1.2.1.41
   NADPH + H+ + L-Glutamyl 5-phosphate → NADP + Phosphate + L-Glutamate5-semialdehyde  (cytosol)
   Genes: EF0037

3. L-glutamate 5-semialdehyde dehydratase (spontaneous)
   L-Glutamate5-semialdehyde → H2O + H+ + 1-Pyrroline-5-carboxylate  (cytosol)

4. L-Proline:NADP+ 5-oxidoreductase, EC 1.5.1.2
   NADP + L-Proline ⇌ NADPH + 2 H+ + 1-Pyrroline-5-carboxylate  (cytosol)
   Genes: EF2424 and EF0961

5. L-Proline:NAD+ 5-oxidoreductase, EC 1.5.1.2
   NAD + L-Proline ⇌ NADH + 2 H+ + 1-Pyrroline-5-carboxylate  (cytosol)
   Genes: EF2424 and EF0961

6. L-Ornithine:2-oxo-acid aminotransferase, EC 2.6.1.13
   L-Glutamate + L-Glutamate5-semialdehyde → 2-Oxoglutarate + Ornithine  (cytosol)

7. L-ornithine ammonia-lyase (cyclizing; L-proline-forming), EC 4.3.1.12
   Ornithine → NH3 + L-Proline  (cytosol)
   Genes: EF0616 and EF0118

8. N2-Acetyl-L-ornithine amidohydrolase, EC 3.5.1.14, 3.5.1.16
   H2O + N-Acetylornithine ⇌ Acetate + Ornithine  (cytosol)
   Genes: EF3178 and EF2578

9. Carbamoyl-phosphate:L-ornithine carbamoyltransferase, EC 2.1.3.3
   Ornithine + Carbamoylphosphate → Phosphate + H+ + Citrulline  (cytosol)
   Genes: EF0105 and EF2577

10. L-Arginine iminohydrolase, EC 3.5.3.6
   H2O + L-Arginine ⇌ NH3 + Citrulline  (cytosol)
   Genes: EF0104

11. L-ornithine carboxy-lyase (putrescine-forming), EC 4.1.1.17
   Ornithine + H+ → CO2 + Putrescine  (cytosol)

12. Agmatine iminohydrolase, EC 3.5.3.12
   H2O + Agmatine → NH3 + N-Carbamoylputrescine  (cytosol)
   Genes: EF0734